Transport, extracellular in Saccharomyces cerevisiae S288C
Subsystem of S. cerevisiae genome-scale model (biosustain/cameo), a genome-scale metabolic model of Saccharomyces cerevisiae S288C. It holds 133 reactions and 86 genes.

- H(+) [extracellular] + acetate_C2H4O2 [extracellular] <=> acetate_C2H4O2 [cytoplasm]. Acetate transporter, encoded by ADY2 [YCR010C] or BPH1 [YCR032W].
- L-glutamate_C5H9NO4 [extracellular] <=> L-glutamate_C5H9NO4 [cytoplasm]. General amino acid permease AGP1, encoded by AGP1 [YCL025C] or STL1 [YDR536W] or AGP3 [YFL055W] or GAP1 [YKR039W] or DIP5 [YPL265W].
- H(+) [extracellular] + L-tyrosine_C9H11NO3 [extracellular] <=> L-tyrosine_C9H11NO3 [cytoplasm]. General amino acid permease AGP1, encoded by BAP2 [YBR068C] or TAT1 [YBR069C] or AGP1 [YCL025C] or BAP3 [YDR046C] or GAP1 [YKR039W] or TAT2 [YOL020W].
- H(+) [extracellular] + L-valine_C5H11NO2 [extracellular] <=> L-valine_C5H11NO2 [cytoplasm]. General amino acid permease AGP1, encoded by BAP2 [YBR068C] or TAT1 [YBR069C] or AGP1 [YCL025C] or BAP3 [YDR046C] or GAP1 [YKR039W].
- H(+) [extracellular] + L-serine_C3H7NO3 [extracellular] <=> L-serine_C3H7NO3 [cytoplasm]. General amino acid permease AGP1, encoded by AGP1 [YCL025C] or GNP1 [YDR508C] or AGP3 [YFL055W] or GAP1 [YKR039W] or DIP5 [YPL265W].
- H(+) [extracellular] + L-threonine_C4H9NO3 [extracellular] <=> L-threonine_C4H9NO3 [cytoplasm]. General amino acid permease AGP1, encoded by TAT1 [YBR069C] or AGP1 [YCL025C] or GNP1 [YDR508C] or GAP1 [YKR039W].
- H(+) [extracellular] + L-alanine_C3H7NO2 [extracellular] <=> L-alanine_C3H7NO2 [cytoplasm]. General amino acid permease AGP1, encoded by AGP1 [YCL025C] or GAP1 [YKR039W] or TAT2 [YOL020W] or PUT4 [YOR348C] or DIP5 [YPL265W].
- H(+) [extracellular] + L-asparagine_C4H8N2O3 [extracellular] <=> L-asparagine_C4H8N2O3 [cytoplasm]. General amino acid permease AGP1, encoded by AGP1 [YCL025C] or GNP1 [YDR508C] or GAP1 [YKR039W] or DIP5 [YPL265W].
- H(+) [extracellular] + L-glutamine_C5H10N2O3 [extracellular] <=> L-glutamine_C5H10N2O3 [cytoplasm]. General amino acid permease AGP1, encoded by AGP1 [YCL025C] or GNP1 [YDR508C] or GAP1 [YKR039W] or DIP5 [YPL265W].
- H(+) [extracellular] + L-histidine_C6H9N3O2 [extracellular] <=> L-histidine_C6H9N3O2 [cytoplasm]. General amino acid permease AGP1, encoded by TAT1 [YBR069C] or AGP1 [YCL025C] or HIP1 [YGR191W] or GAP1 [YKR039W].
- H(+) [extracellular] + L-isoleucine_C6H13NO2 [extracellular] <=> L-isoleucine_C6H13NO2 [cytoplasm]. General amino acid permease AGP1, encoded by BAP2 [YBR068C] or TAT1 [YBR069C] or AGP1 [YCL025C] or BAP3 [YDR046C] or GAP1 [YKR039W].
- H(+) [extracellular] + L-leucine_C6H13NO2 [extracellular] <=> L-leucine_C6H13NO2 [cytoplasm]. General amino acid permease AGP1, encoded by BAP2 [YBR068C] or TAT1 [YBR069C] or AGP1 [YCL025C] or BAP3 [YDR046C] or GNP1 [YDR508C] or GAP1 [YKR039W].
- H(+) [extracellular] + L-methionine_C5H11NO2S [extracellular] <=> L-methionine_C5H11NO2S [cytoplasm]. General amino acid permease AGP1, encoded by BAP2 [YBR068C] or AGP1 [YCL025C] or BAP3 [YDR046C] or GNP1 [YDR508C] or MUP1 [YGR055W] or MUP3 [YHL036W] or GAP1 [YKR039W].
- H(+) [extracellular] + L-phenylalanine_C9H11NO2 [extracellular] <=> L-phenylalanine_C9H11NO2 [cytoplasm]. General amino acid permease AGP1, encoded by BAP2 [YBR068C] or AGP1 [YCL025C] or BAP3 [YDR046C] or GAP1 [YKR039W] or TAT2 [YOL020W].
- carnitinium_C7H15NO3 [extracellular] <=> carnitinium_C7H15NO3 [cytoplasm]. General amino acid permease AGP2, encoded by AGP2 [YBR132C].
- H(+) [extracellular] + L-aspartate_C4H7NO4 [extracellular] <=> L-aspartate_C4H7NO4 [cytoplasm]. General amino acid permease AGP3, encoded by AGP3 [YFL055W] or GAP1 [YKR039W] or DIP5 [YPL265W].
- H(+) [extracellular] + L-arginine_C6H14N4O2 [extracellular] <=> L-arginine_C6H14N4O2 [cytoplasm]. Basic amino-acid permease, encoded by CAN1 [YEL063C] or GAP1 [YKR039W] or ALP1 [YNL270C].
- ergosterol_C28H44O [extracellular] <=> ergosterol_C28H44O [cytoplasm]. ATP-dependent permease AUS1, encoded by PDR11 [YIL013C] or AUS1 [YOR011W].
- zymosterol_C27H44O [extracellular] <=> zymosterol_C27H44O [cytoplasm]. ATP-dependent permease AUS1, encoded by PDR11 [YIL013C] or AUS1 [YOR011W].
- lanosterol_C30H50O [extracellular] <=> lanosterol_C30H50O [cytoplasm]. ATP-dependent permease AUS1, encoded by PDR11 [YIL013C] or AUS1 [YOR011W].
- 4,4-dimethylzymosterol_C29H48O [extracellular] <=> 4,4-dimethylzymosterol_C29H48O [cytoplasm]. ATP-dependent permease AUS1, encoded by AUS1 [YOR011W].
- fecosterol_C28H46O [extracellular] <=> fecosterol_C28H46O [cytoplasm]. ATP-dependent permease AUS1, encoded by PDR11 [YIL013C] or AUS1 [YOR011W].
- episterol_C28H46O [extracellular] <=> episterol_C28H46O [cytoplasm]. ATP-dependent permease AUS1, encoded by PDR11 [YIL013C] or AUS1 [YOR011W].
- 5alpha-ergosta-7,22-dien-3beta-ol_C28H46O [extracellular] <=> 5alpha-ergosta-7,22-dien-3beta-ol_C28H46O [cytoplasm]. ATP-dependent permease AUS1, encoded by AUS1 [YOR011W].
- ergosta-5,7,22,24(28)-tetraen-3beta-ol_C28H42O [extracellular] <=> ergosta-5,7,22,24(28)-tetraen-3beta-ol_C28H42O [cytoplasm]. ATP-dependent permease AUS1, encoded by AUS1 [YOR011W].
- H(+) [extracellular] + L-cysteine_C3H7NO2S [extracellular] <=> L-cysteine_C3H7NO2S [cytoplasm]. Leu/Val/Ile amino-acid permease, encoded by BAP2 [YBR068C] or TAT1 [YBR069C] or BAP3 [YDR046C] or GNP1 [YDR508C] or GAP1 [YKR039W] or TAT2 [YOL020W].
- H(+) [extracellular] + L-tryptophan_C11H12N2O2 [extracellular] <=> L-tryptophan_C11H12N2O2 [cytoplasm]. Leu/Val/Ile amino-acid permease, encoded by BAP2 [YBR068C] or TAT1 [YBR069C] or BAP3 [YDR046C] or GAP1 [YKR039W] or TAT2 [YOL020W].
- H(+) [extracellular] + biotin_C10H16N2O3S [extracellular] => biotin_C10H16N2O3S [cytoplasm]. 7-keto 8-aminopelargonic acid transporter, encoded by BIO5 [YNR056C].
- H(+) [extracellular] + biotin_C10H16N2O3S [extracellular] <=> biotin_C10H16N2O3S [cytoplasm]. H(+)/biotin symporter, encoded by VHT1 [YGR065C].
- H(+) [extracellular] + L-ornithine_C5H12N2O2 [extracellular] <=> L-ornithine_C5H12N2O2 [cytoplasm]. Arginine permease, encoded by CAN1 [YEL063C] or GAP1 [YKR039W].
- allantoin_C4H6N4O3 [extracellular] => allantoin_C4H6N4O3 [cytoplasm]. Allantoin permease, encoded by DAL4 [YIR028W].
- allantoate_C4H8N4O4 [extracellular] => allantoate_C4H8N4O4 [cytoplasm]. Allantoate permease, encoded by DAL5 [YJR152W].
- H(+) [extracellular] + glycine_C2H5NO2 [extracellular] <=> glycine_C2H5NO2 [cytoplasm]. Dicarboxylic amino acid permease, encoded by GAP1 [YKR039W] or TAT2 [YOL020W] or PUT4 [YOR348C] or DIP5 [YPL265W].
- 2 H(+) [extracellular] + urea_CH4N2O [extracellular] <=> urea_CH4N2O [cytoplasm]. Urea active transporter, encoded by DUR3 [YHL016C].
- H(+) [extracellular] + cytosine_C4H5N3O [extracellular] => cytosine_C4H5N3O [cytoplasm]. Purine-cytosine permease FCY2, encoded by FCY2 [YER056C] or FCY21 [YER060W] or FCY22 [YER060W-A] or TPN1 [YGL186C].
- H(+) [extracellular] + adenine_C5H5N5 [extracellular] => adenine_C5H5N5 [cytoplasm]. Purine-cytosine permease FCY2, encoded by FCY2 [YER056C] or FCY21 [YER060W] or FCY22 [YER060W-A] or TPN1 [YGL186C].
- H(+) [extracellular] + guanine_C5H5N5O [extracellular] <=> guanine_C5H5N5O [cytoplasm]. Purine-cytosine permease FCY2, encoded by FCY2 [YER056C] or FCY21 [YER060W] or FCY22 [YER060W-A] or TPN1 [YGL186C].
- (R)-pantothenate_C9H17NO5 [extracellular] + H(+) [extracellular] <=> (R)-pantothenate_C9H17NO5 [cytoplasm]. Pantothenate transporter FEN2, encoded by FEN2 [YCR028C].
- glycerol_C3H8O3 [extracellular] <=> glycerol_C3H8O3 [cytoplasm]. Glycerol uptake/efflux facilitator protein, encoded by FPS1 [YLL043W].
- H(+) [extracellular] + uridine_C9H12N2O6 [extracellular] => uridine_C9H12N2O6 [cytoplasm]. Uridine permease, encoded by FUI1 [YBL042C].
- H(+) [extracellular] + uracil_C4H4N2O2 [extracellular] => uracil_C4H4N2O2 [cytoplasm]. Uracil permease, encoded by FUR4 [YBR021W].
- alpha-D-glucose_C6H12O6 [extracellular] => alpha-D-glucose_C6H12O6 [cytoplasm]. Galactose transporter, encoded by HXT15 [YDL245C] or HXT7 [YDR342C] or HXT6 [YDR343C] or HXT3 [YDR345C] or STL1 [YDR536W] or HXT13 [YEL069C] or HXT10 [YFL011W] or HXT4 [YHR092C] or HXT1 [YHR094C] or HXT5 [YHR096C] or HXT8 [YJL214W] or HXT9 [YJL219W] or HXT16 [YJR158W] or GAL2 [YLR081W] or HXT2 [YMR011W] or HXT17 [YNR072W] or HXT11 [YOL156W].
- D-galactose_C6H12O6 [extracellular] => D-galactose_C6H12O6 [cytoplasm]. Galactose transporter, encoded by STL1 [YDR536W] or HXT10 [YFL011W] or HXT9 [YJL219W] or GAL2 [YLR081W] or HXT14 [YNL318C] or HXT11 [YOL156W].
- H(+) [extracellular] + L-proline_C5H9NO2 [extracellular] <=> L-proline_C5H9NO2 [cytoplasm]. General amino-acid permease GAP1, encoded by GAP1 [YKR039W] or PUT4 [YOR348C].
- H(+) [extracellular] + L-lysine_C6H14N2O2 [extracellular] <=> L-lysine_C6H14N2O2 [cytoplasm]. General amino-acid permease GAP1, encoded by GAP1 [YKR039W] or LYP1 [YNL268W].
- glycerophosphatidylcholine [extracellular] <=> glycerophosphatidylcholine [cytoplasm]. Glycerophosphoinositol plasma membrane permease, encoded by GIT1 [YCR098C].
- glycerophosphatidyl-D-myo-inositol [extracellular] <=> glycerophosphatidyl-D-myo-inositol [cytoplasm]. Glycerophosphoinositol plasma membrane permease, encoded by GIT1 [YCR098C].
- H(+) [extracellular] + choline_C5H14NO [extracellular] => choline_C5H14NO [cytoplasm]. Choline transport protein, encoded by HNM1 [YGL077C].
- D-fructose_C6H12O6 [extracellular] => D-fructose_C6H12O6 [cytoplasm]. Low-affinity glucose transporter HXT1, encoded by HXT15 [YDL245C] or HXT7 [YDR342C] or HXT6 [YDR343C] or HXT3 [YDR345C] or HXT13 [YEL069C] or HXT10 [YFL011W] or HXT4 [YHR092C] or HXT1 [YHR094C] or HXT5 [YHR096C] or HXT8 [YJL214W] or HXT9 [YJL219W] or HXT16 [YJR158W] or HXT2 [YMR011W] or HXT17 [YNR072W] or HXT11 [YOL156W].
- alpha-D-mannose_C6H12O6 [extracellular] => alpha-D-mannose_C6H12O6 [cytoplasm]. Low-affinity glucose transporter HXT1, encoded by HXT15 [YDL245C] or HXT7 [YDR342C] or HXT6 [YDR343C] or HXT3 [YDR345C] or HXT13 [YEL069C] or HXT10 [YFL011W] or HXT4 [YHR092C] or HXT1 [YHR094C] or HXT5 [YHR096C] or HXT8 [YJL214W] or HXT9 [YJL219W] or HXT16 [YJR158W] or HXT2 [YMR011W] or HXT17 [YNR072W] or HXT11 [YOL156W].
- H(+) [extracellular] + myo-inositol_C6H12O6 [extracellular] => myo-inositol_C6H12O6 [cytoplasm]. Myo-inositol transporter 1, encoded by ITR1 [YDR497C] or ITR2 [YOL103W].
- (R)-lactate_C3H6O3 [extracellular] + H(+) [extracellular] <=> (R)-lactate_C3H6O3 [cytoplasm]. Carboxylic acid transporter protein homolog, encoded by JEN1 [YKL217W].
- H(+) [extracellular] + pyruvate_C3H4O3 [extracellular] <=> pyruvate_C3H4O3 [cytoplasm]. Carboxylic acid transporter protein homolog, encoded by JEN1 [YKL217W].
- H(+) [extracellular] + maltose_C12H22O11 [extracellular] => maltose_C12H22O11 [cytoplasm]. General alpha-glucoside permease, encoded by MPH2 [YDL247W] or MAL11 [YGR289C] or MPH3 [YJR160C].
- H(+) [extracellular] + malate_C4H6O5 [extracellular] <=> malate_C4H6O5 [cytoplasm]. Maltose permease MAL31, encoded by MAL31 [YBR298C].
- 2-oxoglutarate_C5H6O5 [cytoplasm] + malate_C4H6O5 [extracellular] <=> malate_C4H6O5 [cytoplasm] + 2-oxoglutarate_C5H6O5 [extracellular]. a-ketoglutarate/malate translocator, extracellular, no gene assigned.
- 2-oxoglutarate_C5H6O5 [extracellular] + H(+) [extracellular] <=> 2-oxoglutarate_C5H6O5 [cytoplasm]. Transport of a-ketoglutarate, extracellular, no gene assigned.
- NH3_H3N [extracellular] <=> NH3_H3N [cytoplasm]. Ammonium transporter MEP1, encoded by ATO3 [YDR384C] or MEP1 [YGR121C] or MEP2 [YNL142W] or MEP3 [YPR138C].
- H(+) [extracellular] + S-methyl-L-methionine_C6H13NO2S [extracellular] => S-methyl-L-methionine_C6H13NO2S [cytoplasm]. S-methylmethionine permease 1, encoded by MMP1 [YLL061W].
- sodium [extracellular] <=> sodium [cytoplasm] + H(+) [extracellular]. Na(+)/H(+) antiporter, encoded by NHA1 [YLR138W].
- H(+) [extracellular] + phosphate_H3O4P [extracellular] <=> phosphate_H3O4P [cytoplasm]. Inorganic phosphate transporter, encoded by PHO90 [YJL198W] or PHO84 [YML123C] or PHO91 [YNR013C].
- ATP_C10H16N5O13P3 [cytoplasm] => ADP_C10H15N5O10P2 [cytoplasm] + phosphate_H3O4P [cytoplasm] + H(+) [extracellular]. Plasma membrane ATPase 1 (EC 3.6.3.6), encoded by PMP1 [YCR024C-A] or PMP2 [YEL017C-A] or PMA1 [YGL008C] or PMA2 [YPL036W].
- H(+) [extracellular] + dipeptide_C4H6N2O3R2 [extracellular] => dipeptide_C4H6N2O3R2 [cytoplasm]. Peptide transporter PTR2, encoded by PTR2 [YKR093W].
- H(+) [extracellular] + oligopeptide [extracellular] => oligopeptide [cytoplasm]. Peptide transporter PTR2, encoded by PTR2 [YKR093W].
- H(+) [extracellular] + peptide [extracellular] => peptide [cytoplasm]. Peptide transporter PTR2, encoded by PTR2 [YKR093W].
- H(+) [extracellular] + gamma-aminobutyrate_C4H9NO2 [extracellular] => gamma-aminobutyrate_C4H9NO2 [cytoplasm]. Proline-specific permease, encoded by UGA4 [YDL210W] or PUT4 [YOR348C].
- H(+) [extracellular] + S-adenosyl-L-methionine_C15H22N6O5S [extracellular] => S-adenosyl-L-methionine_C15H22N6O5S [cytoplasm]. S-adenosylmethionine permease SAM3, encoded by SAM3 [YPL274W].
- sulfate_H2O4S [extracellular] => sulfate_H2O4S [cytoplasm]. Sulfate permease 1, encoded by SUL1 [YBR294W] or VSB1 [YGR125W] or SUL2 [YLR092W].
- H(+) [extracellular] + thiamin_C12H17N4OS [extracellular] => thiamin_C12H17N4OS [cytoplasm]. Thiamine transporter, encoded by THI7 [YLR237W] or NRT1 [YOR071C] or THI72 [YOR192C].
- pyridoxine_C8H11NO3 [extracellular] => pyridoxine_C8H11NO3 [cytoplasm]. Vitamin B6 transporter TPN1, encoded by TPN1 [YGL186C].
- H(+) [extracellular] + potassium [extracellular] <=> potassium [cytoplasm]. High-affinity potassium transport protein, encoded by TRK1 [YJL129C].
- H(+) [extracellular] + sucrose_C12H22O11 [extracellular] => sucrose_C12H22O11 [cytoplasm]. Transport of sucrose, extracellular, no gene assigned.
- methylglucoside_C7H14O6 [extracellular] <=> methylglucoside_C7H14O6 [cytoplasm]. Transport of a-methylglucoside, extracellular, no gene assigned.
- sorbose_C6H12O6 [extracellular] <=> sorbose_C6H12O6 [cytoplasm]. Transport of sorbose, extracellular, no gene assigned.
- D-arabinose_C5H10O5 [extracellular] <=> D-arabinose_C5H10O5 [cytoplasm]. Transport of arabinose (low affinity), extracellular, no gene assigned.
- H(+) [extracellular] + beta-D-fucose_C6H12O5 [extracellular] <=> beta-D-fucose_C6H12O5 [cytoplasm]. Transport of fucose, extracellular, no gene assigned.
- H(+) [extracellular] + L-glucitol_C6H14O6 [extracellular] => L-glucitol_C6H14O6 [cytoplasm]. Transport of glucitol, extracellular, no gene assigned.
- H(+) [extracellular] + glucosamine_C6H13NO5 [extracellular] <=> glucosamine_C6H13NO5 [cytoplasm]. Transport of glucosamine, extracellular, no gene assigned.
- D-mannitol_C6H14O6 [extracellular] + H(+) [extracellular] => D-mannitol_C6H14O6 [cytoplasm]. Transport of mannitol, extracellular, no gene assigned.
- H(+) [extracellular] + melibiose_C12H22O11 [extracellular] => melibiose_C12H22O11 [cytoplasm]. Transport of melibiose, extracellular, no gene assigned.
- H(+) [extracellular] + N-acetyl-D-glucosamine_C8H15NO6 [extracellular] => N-acetyl-D-glucosamine_C8H15NO6 [cytoplasm]. Transport of N-acetylglucosamine, extracellular, no gene assigned.
- D-rhamnose_C6H12O5 [extracellular] + H(+) [extracellular] => D-rhamnose_C6H12O5 [cytoplasm]. Transport of rhamnose, extracellular, no gene assigned.
- D-ribose_C5H10O5 [extracellular] + H(+) [extracellular] => D-ribose_C5H10O5 [cytoplasm]. Transport of ribose, extracellular, no gene assigned.
- H(+) [extracellular] + alpha,alpha-trehalose_C12H22O11 [extracellular] => alpha,alpha-trehalose_C12H22O11 [cytoplasm]. Transport of trehalose, extracellular, no gene assigned.
- D-xylose_C5H10O5 [extracellular] <=> D-xylose_C5H10O5 [cytoplasm]. Transport of D-xylose, extracellular, no gene assigned.
- H(+) [extracellular] + putrescine_C4H12N2 [extracellular] => putrescine_C4H12N2 [cytoplasm]. Transport of putrescine, extracellular, no gene assigned.
- H(+) [extracellular] + spermidine_C7H19N3 [extracellular] => spermidine_C7H19N3 [cytoplasm]. Transport of spermidine, extracellular, encoded by AGP2 [YBR132C] or DUR3 [YHL016C] or GAP1 [YKR039W] or TPO1 [YLL028W] or SAM3 [YPL274W] or TPO4 [YOR273C].
- H(+) [extracellular] + nicotinamide mononucleotide_C11H15N2O8P [extracellular] => nicotinamide mononucleotide_C11H15N2O8P [cytoplasm]. Transport of nicotinamide mononucleotide, extracellular, no gene assigned.
- H(+) [extracellular] + adenosine_C10H13N5O4 [extracellular] => adenosine_C10H13N5O4 [cytoplasm]. Transport of adenosine, extracellular, no gene assigned.
- H(+) [extracellular] + guanosine_C10H13N5O5 [extracellular] => guanosine_C10H13N5O5 [cytoplasm]. Transport of guanosine, extracellular, no gene assigned.
- H(+) [extracellular] + cytidine_C9H13N3O5 [extracellular] => cytidine_C9H13N3O5 [cytoplasm]. Transport of cytidine, extracellular, no gene assigned.
- H(+) [extracellular] + inosine_C10H12N4O5 [extracellular] => inosine_C10H12N4O5 [cytoplasm]. Transport of inosine, extracellular, no gene assigned.
- H(+) [extracellular] + xanthosine_C10H12N4O6 [extracellular] => xanthosine_C10H12N4O6 [cytoplasm]. Transport of xanthosine, extracellular, no gene assigned.
- H(+) [extracellular] + thymidine_C10H14N2O5 [extracellular] => thymidine_C10H14N2O5 [cytoplasm]. Transport of thymidine, extracellular, no gene assigned.
- H(+) [extracellular] + deoxyinosine_C10H12N4O4 [extracellular] => deoxyinosine_C10H12N4O4 [cytoplasm]. Transport of deoxyinosine, extracellular, no gene assigned.
- H(+) [extracellular] + deoxyguanosine_C10H13N5O4 [extracellular] => deoxyguanosine_C10H13N5O4 [cytoplasm]. Transport of deoxyguanosine, extracellular, no gene assigned.
- H(+) [extracellular] + deoxyadenosine_C10H13N5O3 [extracellular] => deoxyadenosine_C10H13N5O3 [cytoplasm]. Transport of deoxyadenosine, extracellular, no gene assigned.
- H(+) [extracellular] + deoxycytidine_C9H13N3O4 [extracellular] => deoxycytidine_C9H13N3O4 [cytoplasm]. Transport of deoxycytidine, extracellular, no gene assigned.
- H(+) [extracellular] + deoxyuridine_C9H12N2O5 [extracellular] => deoxyuridine_C9H12N2O5 [cytoplasm]. Transport of deoxyuridine, extracellular, no gene assigned.
- H(+) [extracellular] + hypoxanthine_C5H4N4O [extracellular] <=> hypoxanthine_C5H4N4O [cytoplasm]. Transport of hypoxanthine, extracellular, no gene assigned.
- xanthine_C5H4N4O2 [extracellular] <=> xanthine_C5H4N4O2 [cytoplasm]. Transport of xanthine, extracellular, no gene assigned.
- formate_CH2O2 [extracellular] <=> formate_CH2O2 [cytoplasm]. Transport of formate, extracellular, no gene assigned.
- ethanol_C2H6O [extracellular] <=> ethanol_C2H6O [cytoplasm]. Transport of ethanol, extracellular, no gene assigned.
- H(+) [extracellular] + succinate_C4H6O4 [extracellular] <=> succinate_C4H6O4 [cytoplasm]. Transport of succinate, extracellular, no gene assigned.
- H(+) [extracellular] + citrate_C6H8O7 [extracellular] <=> citrate_C6H8O7 [cytoplasm]. Transport of citrate, extracellular, no gene assigned.
- H(+) [extracellular] + fumarate_C4H4O4 [extracellular] <=> fumarate_C4H4O4 [cytoplasm]. Transport of dicarboxylates, extracellular, no gene assigned.
- myristic acid_C14H28O2 [extracellular] => myristic acid_C14H28O2 [cytoplasm]. Transport of fatty acids, extracellular, no gene assigned.
- tetradecanoyl-9-ene acid [extracellular] => tetradecanoyl-9-ene acid [cytoplasm]. Transport of fatty acids, extracellular, no gene assigned.
- palmitic acid_C16H32O2 [extracellular] => palmitic acid_C16H32O2 [cytoplasm]. Transport of fatty acids, extracellular, no gene assigned.
- hexadecanoyl-9-ene acid [extracellular] => hexadecanoyl-9-ene acid [cytoplasm]. Transport of fatty acids, extracellular, no gene assigned.
- stearic acid_C18H36O2 [extracellular] => stearic acid_C18H36O2 [cytoplasm]. Transport of fatty acids, extracellular, no gene assigned.
- octadecanoyl-9-ene acid [extracellular] => oleic acid_C18H34O2 [cytoplasm]. Transport of fatty acids, extracellular, no gene assigned.
- ATP_C10H16N5O13P3 => ADP_C10H15N5O10P2 + phosphate_H3O4P in the cytoplasm. ATP drain flux for constant maintanence requirements, no gene assigned.
- glycolaldehyde_C2H4O2 [extracellular] <=> glycolaldehyde_C2H4O2 [cytoplasm]. Transport of glyceraldehyde, extracellular, no gene assigned.
- acetaldehyde_C2H4O [extracellular] <=> acetaldehyde_C2H4O [cytoplasm]. Transport of acetaldehyde, extracellular, no gene assigned.
- methane_CH4 [extracellular] <=> methane_CH4 [cytoplasm]. Transport of methane, extracellular, no gene assigned.
- adenosine 3',5'-bisphosphate_C10H15N5O10P2 [extracellular] <=> adenosine 3',5'-bisphosphate_C10H15N5O10P2 [cytoplasm]. Transport of adenosine 3',5'-bisphosphate, extracellular, no gene assigned.
- dTTP_C10H17N2O14P3 [extracellular] <=> dTTP_C10H17N2O14P3 [cytoplasm]. Transport of dTTP, extracellular, no gene assigned.
- thymine_C5H6N2O2 [extracellular] <=> thymine_C5H6N2O2 [cytoplasm] + H(+) [extracellular]. Transport of thymine, extracellular, no gene assigned.
- D-glucosamine 6-phosphate_C6H14NO8P [extracellular] <=> D-glucosamine 6-phosphate_C6H14NO8P [cytoplasm]. Transport of D-glucosamine 6-phosphate, extracellular, no gene assigned.
- 8-amino-7-oxononanoate_C9H17NO3 [extracellular] + H(+) [extracellular] <=> 8-amino-7-oxononanoate_C9H17NO3 [cytoplasm]. Transport of 8-amino-7-oxononanoate, extracellular, no gene assigned.
- 7,8-diaminononanoate_C9H20N2O2 [extracellular] + H(+) [extracellular] <=> 7,8-diaminononanoate_C9H20N2O2 [cytoplasm]. Transport of 7,8-diaminononanoate, extracellular, no gene assigned.
- oxidized glutathione_C20H32N6O12S2 [extracellular] => oxidized glutathione_C20H32N6O12S2 [cytoplasm]. Transport of oxidized glutathione, extracellular, no gene assigned.
- spermine_C10H26N4 [extracellular] => spermine_C10H26N4 [cytoplasm]. Transport of spermine, extracellular, no gene assigned.
- pimelic acid_C7H12O4 [extracellular] => pimelic acid_C7H12O4 [cytoplasm]. Transport of pimelic acid, extracellular, no gene assigned.
- oxygen [extracellular] <=> oxygen [cytoplasm]. Transport of oxygen, extracellular, no gene assigned.
- CO2_CO2 [extracellular] <=> CO2_CO2 [cytoplasm]. Transport of carbon dioxide, extracellular, no gene assigned.
- H(+) [extracellular] + riboflavin_C17H20N4O6 [extracellular] => riboflavin_C17H20N4O6 [cytoplasm]. Transport of riboflavin, extracellular, no gene assigned.
- decanoic acid_C10H20O2 [extracellular] => decanoic acid_C10H20O2 [cytoplasm]. Fatty acid permease, no gene assigned.
- lauric acid_C12H24O2 [extracellular] => lauric acid_C12H24O2 [cytoplasm]. Fatty acid permease, no gene assigned.
- C24 acid [extracellular] => C24 acid [cytoplasm]. Fatty acid permease, no gene assigned.
- C26 acid [extracellular] => C26 acid [cytoplasm]. Fatty acid permease, no gene assigned.
- 5-aminolevulinate_C5H9NO3 [extracellular] + H(+) [extracellular] => 5-aminolevulinate_C5H9NO3 [cytoplasm]. GABA-specific permease, encoded by UGA4 [YDL210W].

Genes: ADY2, BPH1, AGP1, STL1, AGP3, GAP1, DIP5, BAP2, TAT1, BAP3, TAT2, GNP1, PUT4, HIP1, MUP1, MUP3, AGP2, CAN1, ALP1, PDR11, AUS1, BIO5, DAL4, DAL5, DUR3, FCY2, FCY21, FCY22, TPN1, FEN2, FPS1, FUI1, FUR4, HXT15, HXT7, HXT6, HXT3, HXT13, HXT10, HXT4, HXT1, HXT5, HXT8, HXT9, HXT16, GAL2, HXT2, HXT17, HXT11, HXT14, LYP1, GIT1, HNM1, ITR1, ITR2, JEN1, MPH2, MAL11, MPH3, MAL31, ATO3, MEP1, MEP2, MEP3, MMP1, NHA1, PHO90, PHO84, PHO91, PMP1, PMP2, PMA1, PMA2, PTR2, UGA4, SAM3, SUL1, VSB1, SUL2, THI7, NRT1, THI72, TRK1, TPO1, TPO4, VHT1